Pentose phosphate pathway - Klebsiella pneumoniae 30684/NJST258_2
KEGG pathway kps00030
Organism: Klebsiella pneumoniae 30684/NJST258_2 (Prokaryotes > Bacteria > Enterobacteria > Klebsiella)
Projected from a reference pathway through KEGG orthologs, so not all of it need apply to this organism.
Class: Metabolism > Carbohydrate metabolism

Pentose phosphate pathway (Pentose phosphate cycle) (module M00004, complete in this genome)
Step 1: beta-D-Glucose 6-phosphate => D-Glucono-1,5-lactone 6-phosphate. beta-D-Glucose 6-phosphate + NADP+ <=> D-Glucono-1,5-lactone 6-phosphate + NADPH + H+ (R02736, EC 1.1.1.363, 1.1.1.49). Catalysed by glucose-6-phosphate 1-dehydrogenase: KPNJ2_02017. Alternatively: beta-D-Glucose 6-phosphate + NAD+ <=> D-Glucono-1,5-lactone 6-phosphate + NADH + H+ (R10907, EC 1.1.1.363). Catalysed by glucose-6-phosphate 1-dehydrogenase: KPNJ2_02017.
Step 2: D-Glucono-1,5-lactone 6-phosphate => 6-Phospho-D-gluconate. D-Glucono-1,5-lactone 6-phosphate + H2O <=> 6-Phospho-D-gluconate (R02035, EC 3.1.1.31). Catalysed by 6-phosphogluconolactonase: KPNJ2_03798, KPNJ2_04929.
Step 3: 6-Phospho-D-gluconate => D-Ribulose 5-phosphate. 6-Phospho-D-gluconate + NADP+ <=> D-Ribulose 5-phosphate + CO2 + NADPH + H+ (R01528, EC 1.1.1.44). Catalysed by 6-phosphogluconate dehydrogenase: KPNJ2_01826. Alternatively: 6-Phospho-D-gluconate + NAD+ <=> D-Ribulose 5-phosphate + CO2 + NADH + H+ (R10221, EC 1.1.1.343). Catalysed by 6-phosphogluconate dehydrogenase: KPNJ2_01826.
Step 4: D-Ribulose 5-phosphate <=> D-Xylulose 5-phosphate (R01529, EC 5.1.3.1). Catalysed by ribulose-phosphate 3-epimerase: KPNJ2_00380.
Step 5: From the product of step 3: D-Ribulose 5-phosphate <=> D-Ribose 5-phosphate. D-Ribose 5-phosphate <=> D-Ribulose 5-phosphate (R01056, EC 5.3.1.6). Catalysed by ribose 5-phosphate isomerase A: KPNJ2_00920.
Step 6: D-Ribose 5-phosphate + D-Xylulose 5-phosphate <=> Sedoheptulose 7-phosphate + D-Glyceraldehyde 3-phosphate. Sedoheptulose 7-phosphate + D-Glyceraldehyde 3-phosphate <=> D-Ribose 5-phosphate + D-Xylulose 5-phosphate (R01641, EC 2.2.1.1). Catalysed by transketolase: KPNJ2_00912, KPNJ2_03742, KPNJ2_03743, KPNJ2_01507, KPNJ2_04028, KPNJ2_04029.
Step 7: Sedoheptulose 7-phosphate + D-Glyceraldehyde 3-phosphate <=> D-Erythrose 4-phosphate + D-Fructose 6-phosphate (R08575, EC 2.2.1.2). Catalysed by transaldolase: KPNJ2_04688, KPNJ2_01508.
Step 8: D-Erythrose 4-phosphate + D-Xylulose 5-phosphate <=> D-Fructose 6-phosphate + D-Glyceraldehyde 3-phosphate. D-Fructose 6-phosphate + D-Glyceraldehyde 3-phosphate <=> D-Erythrose 4-phosphate + D-Xylulose 5-phosphate (R01067, EC 2.2.1.1). Catalysed by transketolase: KPNJ2_00912, KPNJ2_03742, KPNJ2_03743, KPNJ2_01507, KPNJ2_04028, KPNJ2_04029.
Step 9: D-Fructose 6-phosphate <=> alpha-D-Glucose 6-phosphate. alpha-D-Glucose 6-phosphate <=> D-Fructose 6-phosphate (R13199, EC 5.3.1.9). Catalysed by glucose-6-phosphate isomerase: KPNJ2_05178.
Step 10: alpha-D-Glucose 6-phosphate <=> beta-D-Glucose 6-phosphate (R02739, EC 5.3.1.9). Catalysed by glucose-6-phosphate isomerase: KPNJ2_05178.

Entner-Doudoroff pathway, glucose-6P => glyceraldehyde-3P + pyruvate (module M00008, complete in this genome)
Step 1: beta-D-Glucose 6-phosphate => D-Glucono-1,5-lactone 6-phosphate. Reaction R02736 (KPNJ2_02017), as in step 1 of module M00004.
Step 2: D-Glucono-1,5-lactone 6-phosphate => 6-Phospho-D-gluconate. Reaction R02035 (KPNJ2_03798, KPNJ2_04929), as in step 2 of module M00004.
Step 3: 6-Phospho-D-gluconate => 2-Dehydro-3-deoxy-6-phospho-D-gluconate. 6-Phospho-D-gluconate <=> 2-Dehydro-3-deoxy-6-phospho-D-gluconate + H2O (R02036, EC 4.2.1.12). Catalysed by phosphogluconate dehydratase: KPNJ2_02018.
Step 4: 2-Dehydro-3-deoxy-6-phospho-D-gluconate <=> D-Glyceraldehyde 3-phosphate + Pyruvate (R05605, EC 4.1.2.14). Catalysed by 2-dehydro-3-deoxyphosphogluconate aldolase / (4S)-4-hydroxy-2-oxoglutarate aldolase: KPNJ2_02019.

Formaldehyde assimilation, ribulose monophosphate pathway (module M00345, partly present)
Step 1: D-Ribulose 5-phosphate + Formaldehyde <=> D-arabino-Hex-3-ulose 6-phosphate. Reaction R05338. No gene is listed for this step.
Step 2: D-arabino-Hex-3-ulose 6-phosphate <=> D-Fructose 6-phosphate. Reaction R05339. No gene is listed for this step.
Step 3: D-Fructose 6-phosphate => D-Fructose 1,6-bisphosphate. ATP + D-Fructose 6-phosphate <=> ADP + D-Fructose 1,6-bisphosphate (R00756, EC 2.7.1.11). Catalysed by 6-phosphofructokinase 1: KPNJ2_05330, KPNJ2_05361; 6-phosphofructokinase 2: KPNJ2_02229.
Step 4: D-Fructose 1,6-bisphosphate <=> D-Glyceraldehyde 3-phosphate. D-Fructose 1,6-bisphosphate <=> Glycerone phosphate + D-Glyceraldehyde 3-phosphate (R01068, EC 4.1.2.13). Catalysed by fructose-bisphosphate aldolase, class II: KPNJ2_00915, KPNJ2_04300, KPNJ2_05358; fructose-bisphosphate aldolase, class I: KPNJ2_01777.

Further reactions
- D-Ribose 5-phosphate <=> 5-Phospho-alpha-D-ribose 1-diphosphate. ATP + D-Ribose 5-phosphate <=> AMP + 5-Phospho-alpha-D-ribose 1-diphosphate (R01049, EC 2.7.6.1). Catalysed by ribose-phosphate pyrophosphokinase: KPNJ2_02165.
- 2-Dehydro-3-deoxy-D-gluconate => 2-Dehydro-3-deoxy-6-phospho-D-gluconate. ATP + 2-Dehydro-3-deoxy-D-gluconate <=> ADP + 2-Dehydro-3-deoxy-6-phospho-D-gluconate (R01541, EC 2.7.1.45). Catalysed by 2-dehydro-3-deoxygluconokinase: KPNJ2_00250, KPNJ2_00210.
- D-Fructose 1,6-bisphosphate => D-Fructose 6-phosphate. D-Fructose 1,6-bisphosphate + H2O <=> D-Fructose 6-phosphate + Orthophosphate (R00762, EC 3.1.3.11). Catalysed by fructose-1,6-bisphosphatase II: KPNJ2_00114; fructose-1,6-bisphosphatase I: KPNJ2_04951.
- alpha-D-Glucose 6-phosphate <=> beta-D-Fructose 6-phosphate (R02740, EC 5.3.1.9). Catalysed by glucose-6-phosphate isomerase: KPNJ2_05178.
- D-Gluconic acid => 6-Phospho-D-gluconate. ATP + D-Gluconic acid <=> ADP + 6-Phospho-D-gluconate (R01737, EC 2.7.1.12). Catalysed by gluconokinase: KPNJ2_00329.
- D-Gluconic acid <=> 2-Keto-D-gluconic acid. D-Gluconic acid + NADP+ <=> 2-Keto-D-gluconic acid + NADPH + H+ (R01739, EC 1.1.1.215). Catalysed by glyoxylate/hydroxypyruvate/2-ketogluconate reductase: KPNJ2_00208.
- D-Gluconic acid => 2-Keto-D-gluconic acid. D-Gluconic acid + FAD <=> 2-Keto-D-gluconic acid + FADH2 (R01741, EC 1.1.99.3). Catalysed by gluconate 2-dehydrogenase alpha chain: KPNJ2_02342; gluconate 2-dehydrogenase gamma chain: KPNJ2_02341.
- D-Glycerate => 2-Phospho-D-glycerate. D-Glycerate + ATP <=> 2-Phospho-D-glycerate + ADP (R08572, EC 2.7.1.165). Catalysed by glycerate 2-kinase: KPNJ2_03240.
- D-Ribose <=> D-Ribose 5-phosphate. ATP + D-Ribose <=> ADP + D-Ribose 5-phosphate (R01051, EC 2.7.1.15). Catalysed by ribokinase: KPNJ2_02723, KPNJ2_05405, KPNJ2_02756.
- alpha-D-Ribose 1-phosphate <=> D-Ribose 5-phosphate (R01057, EC 5.4.2.2, 5.4.2.7). Catalysed by phosphoglucomutase: KPNJ2_03859; phosphopentomutase: KPNJ2_04715.
- 2-Deoxy-D-ribose 1-phosphate <=> 2-Deoxy-D-ribose 5-phosphate (R02749, EC 5.4.2.7). Catalysed by phosphopentomutase: KPNJ2_04715.
- 2-Deoxy-D-ribose 5-phosphate <=> D-Glyceraldehyde 3-phosphate. 2-Deoxy-D-ribose 5-phosphate <=> D-Glyceraldehyde 3-phosphate + Acetaldehyde (R01066, EC 4.1.2.4). Catalysed by deoxyribose-phosphate aldolase: KPNJ2_02752, KPNJ2_04717.
- Deoxyribose <=> 2-Deoxy-D-ribose 5-phosphate. 2-Deoxy-D-ribose 5-phosphate + ADP <=> Deoxyribose + ATP (R02750, EC 2.7.1.15). Catalysed by ribokinase: KPNJ2_02723, KPNJ2_05405, KPNJ2_02756.
- D-Glucose => D-Glucono-1,5-lactone. D-Glucose + Ubiquinone <=> D-Glucono-1,5-lactone + Ubiquinol (R06620, EC 1.1.5.2). Catalysed by quinoprotein glucose dehydrogenase: KPNJ2_04546.
- D-Ribose 1,5-bisphosphate => 5-Phospho-alpha-D-ribose 1-diphosphate. D-Ribose 1,5-bisphosphate + ATP <=> 5-Phospho-alpha-D-ribose 1-diphosphate + ADP (R06836, EC 2.7.4.23). Catalysed by ribose 1,5-bisphosphokinase: KPNJ2_05088.

Modules complete in this genome
- Glucuronate degradation, glucuronate => pyruvate + glyceraldehyde-3P (M00061)
- Pentose phosphate pathway (Pentose phosphate cycle) (M00004)
- PRPP biosynthesis, ribose-5P => PRPP (M00005)
- Pentose phosphate pathway, oxidative phase, glucose-6P => ribulose-5P (M00006)
- Pentose phosphate pathway, non-oxidative phase, fructose-6P => ribose-5P (M00007)
- Entner-Doudoroff pathway, glucose-6P => glyceraldehyde-3P + pyruvate (M00008)
- Galacturonate degradation, bacteria, galacturonate => pyruvate + glyceraldehyde-3P (M00631)
